oxygenic photosynthesis in Physcomitrium patens
Subsystem of Physcomitrella_patens_SEED_model (dengxiao01/model_contorl), a genome-scale metabolic model of Physcomitrium patens. It holds 5 reactions and 42 genes.
The model file names no subsystems; reactions are grouped by the subsystem or pathway that their identifiers have in BiGG, VMH, KEGG or MetaCyc, so a group may be only a fragment of its pathway.

1. TPNH ferredoxin reductase (rxn17196_c0), EC 1.18.1.2
   NADP + H+ + 2 Reduced-ferredoxins => NADPH + 2 Oxidized-ferredoxins  (cytosol_0)
   Genes: Phpat.009G096800.1 or Phpat.019G034600.1 or Phpat.009G097500.1

2. TPNH ferredoxin reductase d0 (rxn17196_d0), EC 1.18.1.2
   NADP + H+ + 2 Reduced-ferredoxins => NADPH + 2 Oxidized-ferredoxins  (stroma_0)
   Genes: Phpat.009G096800.1 or Phpat.019G034600.1 or Phpat.009G097500.1

3. plastoquinol plastocyanin reductase (rxn20595_c0), EC 1.10.9.1, 1.10.99.1
   2 Oxidized-Plastocyanins + (all-E)-2,3-dimethyl-5-(3,7,11,15,19,23,27,31,35-nonamethyl-2,6,10,14,18,22,26,30,34-hexatricontanonaenyl)-1,4-benzenediol => 2 H+ + (all-E)-2,3-dimethyl-5-(3,7,11,15,19,23,27,31,35-nonamethyl-2,6,10,14,18,22,26,30,34-hexatricontanonaenyl)-2,5-cyclohexadiene-1-4-dione + 2 Plastocyanin-Reduced  (cytosol_0)
   Genes: (Phpat.003G139000.1 or Phpat.008G008300.1) or Phpat.021G018800.1 or Phpat.021G018700.1

4. plastoquinol plastocyanin reductase d0 (rxn20595_d0), EC 1.10.9.1, 1.10.99.1
   2 Oxidized-Plastocyanins + (all-E)-2,3-dimethyl-5-(3,7,11,15,19,23,27,31,35-nonamethyl-2,6,10,14,18,22,26,30,34-hexatricontanonaenyl)-1,4-benzenediol => 2 H+ + (all-E)-2,3-dimethyl-5-(3,7,11,15,19,23,27,31,35-nonamethyl-2,6,10,14,18,22,26,30,34-hexatricontanonaenyl)-2,5-cyclohexadiene-1-4-dione + 2 Plastocyanin-Reduced  (stroma_0)
   Genes: (Phpat.003G139000.1 or Phpat.008G008300.1) or Phpat.021G018800.1 or Phpat.021G018700.1

5. H2O:plastoquinone reductase (light-dependent) (rxn20632_d0), EC 1.10.3.9
   2 H2O + 4 hn + 2 (all-E)-2,3-dimethyl-5-(3,7,11,15,19,23,27,31,35-nonamethyl-2,6,10,14,18,22,26,30,34-hexatricontanonaenyl)-2,5-cyclohexadiene-1-4-dione => O2 + 2 (all-E)-2,3-dimethyl-5-(3,7,11,15,19,23,27,31,35-nonamethyl-2,6,10,14,18,22,26,30,34-hexatricontanonaenyl)-1,4-benzenediol  (stroma_0)
   Genes: Phpat.021G018600.1 or (Phpat.016G020800.1 or Phpat.027G009100.1 or Phpat.027G009000.1 or Phpat.005G016100.1) or (Phpat.007G024600.1 or Phpat.011G066900.1) or Phpat.020G085600.1 or (Phpat.003G052200.1 or Phpat.026G015000.1 or Phpat.013G072100.1 or Phpat.004G088600.1) or (Phpat.011G045000.1 or Phpat.011G043000.1 or Phpat.007G053400.1 or Phpat.002G098800.1 or Phpat.001G064800.1) or (Phpat.006G074600.1 or Phpat.003G011500.1 or Phpat.013G022200.1 or Phpat.005G015500.1) or Phpat.009G098000.1 or Phpat.021G018500.1 or Phpat.005G001700.1 or (Phpat.022G058500.1 or Phpat.018G021200.1 or Phpat.022G058700.1 or Phpat.018G021300.1) or (Phpat.006G054700.1 or Phpat.005G066200.1 or Phpat.001G128400.1 or Phpat.011G093200.1) or Phpat.008G087900.1 or (Phpat.015G034900.1 or Phpat.009G041000.1)